One subsystem of SRR9275132.asm1 (Gibbons-Lab/2021_microbiome_course_data), a genome-scale metabolic model of an organism or community that the file does not name: 15 reactions and 27 genes.
The model file names no subsystems; reactions are grouped by the subsystem or pathway that their identifiers have in BiGG, VMH, KEGG or MetaCyc, so a group may be only a fragment of its pathway.

1. 4-hydroxy-L-threonine aldolase
   4-Hydroxy-L-threonine <=> Glycolaldehyde + Glycine  (cytosol)

2. Glycine hydroxymethyltransferase, reversible, EC 2.1.2.1
   L-Serine + 5,6,7,8-Tetrahydrofolate <=> Glycine + H2O + 5,10-Methylenetetrahydrofolate  (cytosol)
   Genes: k141_127_112 or k141_230_4

3. Glycine C-acetyltransferase, EC 2.3.1.29, 2.3.1.37
   Acetyl-CoA + Glycine <=> L-2-Amino-3-oxobutanoate + Coenzyme A  (cytosol)
   Genes: k141_386_106

4. (S)-alpha-hydroxyglutarate dehydrogenase, EC 1.1.1.272, 1.1.1.399
   (S)-2-Hydroxyglutarate + Nicotinamide adenine dinucleotide <=> 2-Oxoglutarate + H+ + Nicotinamide adenine dinucleotide - reduced  (cytosol)
   Genes: k141_342_113

5. D-serine dehydrogenase
   Nicotinamide adenine dinucleotide phosphate + D-Serine <=> 2-Aminomalonate semialdehyde + H+ + Nicotinamide adenine dinucleotide phosphate - reduced  (cytosol)
   Genes: k141_823_18

6. L-serine dehydrogenase, EC 1.1.1.276
   Nicotinamide adenine dinucleotide phosphate + L-Serine <=> 2-Aminomalonate semialdehyde + H+ + Nicotinamide adenine dinucleotide phosphate - reduced  (cytosol)
   Genes: k141_823_18

7. Glycerate kinase, EC 2.7.1.165, 2.7.1.31
   ATP + (R)-Glycerate => D-Glycerate 2-phosphate + ADP + H+  (cytosol)
   Genes: k141_336_1 or k141_589_19 or k141_76_2

8. Homoserine dehydrogenase  NADH   irreversible, EC 1.1.1.3
   L-Aspartate 4-semialdehyde + H+ + Nicotinamide adenine dinucleotide - reduced => L-Homoserine + Nicotinamide adenine dinucleotide  (cytosol)
   Genes: k141_273_1 or k141_284_44

9. Phosphoglycerate dehydrogenase, EC 1.1.1.95
   3-Phospho-D-glycerate + Nicotinamide adenine dinucleotide => 3-Phosphohydroxypyruvate + H+ + Nicotinamide adenine dinucleotide - reduced  (cytosol)
   Genes: k141_120_4 or k141_127_14 or k141_342_113 or k141_386_180 or k141_823_5 or (k141_120_4 and k141_342_113)

10. Phosphoserine transaminase, EC 2.6.1.52
   3-Phosphohydroxypyruvate + L-Glutamate => 2-Oxoglutarate + O-Phospho-L-serine  (cytosol)
   Genes: k141_1029_1 or k141_127_13 or k141_199_52

11. Phosphoserine phosphatase (L-serine), EC 3.1.3.3
   H2O + O-Phospho-L-serine => Phosphate + L-Serine  (cytosol)
   Genes: k141_509_21 or k141_714_7

12. L-serine deaminase, EC 4.3.1.15, 4.3.1.17, 4.3.1.19
   L-Serine => Ammonium + Pyruvate  (cytosol)
   Genes: k141_342_129 or k141_390_4 or k141_554_142 or k141_779_1

13. Sarcosine oxidase, EC 1.5.3.1
   H2O + O2 + Sarcosine => Formaldehyde + Glycine + Hydrogen peroxide  (cytosol)
   Genes: k141_545_6

14. D-serine deaminase, EC 4.3.1.18
   D-Serine => Ammonium + Pyruvate  (cytosol)
   Genes: k141_390_4

15. L-threonine dehydrogenase, EC 1.1.1.103
   Nicotinamide adenine dinucleotide + L-Threonine => L-2-Amino-3-oxobutanoate + H+ + Nicotinamide adenine dinucleotide - reduced  (cytosol)
   Genes: k141_238_72 or k141_386_107 or k141_530_12

Genes: k141_342_113, k141_823_18, k141_127_112, k141_230_4, k141_386_106, k141_336_1, k141_589_19, k141_76_2, k141_273_1, k141_284_44, k141_120_4, k141_127_14, k141_386_180, k141_823_5, k141_1029_1, k141_127_13, k141_199_52, k141_509_21, k141_714_7, k141_545_6, k141_390_4, k141_342_129, k141_554_142, k141_779_1, k141_238_72, k141_386_107, k141_530_12

Subsystem: Glycine and Serine Metabolism